pair10_40-400GAP (csiro/PLUM): Exchange/demand reaction
Organism: Pseudomonas aeruginosa PAO1
1 reaction.
The model file names no subsystems; reactions are grouped by the subsystem or pathway that their identifiers have in BiGG, VMH, KEGG or MetaCyc, so a group may be only a fragment of its pathway.

Boundary reactions, cytosol, closed by default: Biotin.